menaquinol-6 biosynthesis in an organism or community that the file does not name
Subsystem of Fischerella-sp-NIES-3754 (paromita98/RECONSTRUCTION-OF-GENOME-SCALE-METABOLIC-MODEL), a genome-scale metabolic model of an organism or community that the file does not name. It holds 3 reactions.

- S-Adenosyl-L-methionine + Demethylphylloquinone => H+ + S-Adenosyl-homocysteine + Vitamin K1 in the cytosol. rxn04674 (EC 2.1.1.163), no gene assigned.
- S-Adenosyl-L-methionine + 2-Demethylmenaquinol 8 => H+ + S-Adenosyl-homocysteine + Menaquinol 8 in the cytosol. S-adenosylmethione:2-demthylmenaquinole methyltransferase (menaquinone 8) (EC 2.1.1.163), no gene assigned.
- S-Adenosyl-L-methionine + 2-[(2E,6E,10E,14E,18E)-3,7,11,15,19,23-hexamethyltetracosa-2,6,10,14,18,22-hexaen-1-yl]naphthalene-1,4-diol => H+ + S-Adenosyl-homocysteine + Menaquinol6 in the cytosol. RXN-9220 (EC 2.1.1.163), no gene assigned.